One subsystem of Generated from BioCyc Pathway/Genome Database (eriwitt/SBMLComp), a genome-scale metabolic model of an organism or community that the file does not name: 3 reactions and 8 genes.
The model file names no subsystems; reactions are grouped by the subsystem or pathway that their identifiers have in BiGG, VMH, KEGG or MetaCyc, so a group may be only a fragment of its pathway.

1. rxn02768, EC 4.2.1.167
   (R)-2-hydroxyglutaryl-CoA ⇌ H2O + (E)-glutaconyl-CoA  (CCO-CYTOSOL)
   Genes: (Sfum_3161) or (Sfum_3256)

2. Butanoyl-CoA:acetate CoA-transferase, EC 2.8.3.1, 2.8.3.8
   butanoyl-CoA + acetate ⇌ butanoate + acetyl-CoA  (CCO-CYTOSOL)
   Genes: (Sfum_3933) or (Sfum_2291)

3. (E)-Glutaconate CoA-transferase, EC 2.8.3.12
   acetyl-CoA + (R)-2-hydroxyglutarate ⇌ acetate + (R)-2-hydroxyglutaryl-CoA  (CCO-CYTOSOL)
   Genes: (Sfum_3730) or (Sfum_0809) or (Sfum_0810) or (Sfum_1132)

Subsystem: L-glutamate degradation V (via hydroxyglutarate)